superpathway of (Kdo)2-lipid A biosynthesis in an organism or community that the file does not name
Subsystem of 1_BLASTP (AuReMe/MeneVal), a genome-scale metabolic model of an organism or community that the file does not name. It holds 14 reactions and 16 genes.
The model file names no subsystems; reactions are grouped by the subsystem or pathway that their identifiers have in BiGG, VMH, KEGG or MetaCyc, so a group may be only a fragment of its pathway.

1. D-Arabinose-5-phosphate ketol-isomerase (DARAB5PISOM-RXN)
   aldehydo-D-arabinose 5-phosphate <-> D-ribulose 5-phosphate  (cytosol)
   Genes: (c3957) or (c3262)

2. palmitoleoyl ACP-dependent acyltransferase (PALMITOTRANS-RXN)
   a palmitoleoyl-[acp] + α-Kdo-(2->4)-α-Kdo-(2->6)-lipid IVA (E. coli) -> a soluble [acyl-carrier protein] + Kdo2-(palmitoleoyl)-lipid IVA  (cytosol)
   Genes: c2915

3. Lipid A biosynthesis (KDO)2-(lauroyl)-lipid IVA acyltransferase (MYRPALMTRAN-RXN)
   Kdo2-(palmitoleoyl)-lipid IVA + a myristoyl-[acp] -> a soluble [acyl-carrier protein] + (Kdo)2-lipid A, cold adapted  (cytosol)
   Genes: c2269

4. RXN-16804
   aldehydo-D-arabinose 5-phosphate <-> D-arabinofuranose 5-phosphate  (cytosol)

5. 2-dehydro-3-deoxyphosphooctonate aldolase (KDO-8PSYNTH-RXN)
   phosphoenolpyruvate + D-arabinofuranose 5-phosphate + H2O -> 3-deoxy-D-manno-octulosonate 8-phosphate + phosphate  (cytosol)
   Genes: (c2263) or (c1674)

6. 3-Deoxy-D-manno-octulosonate-8-phosphate 8-phosphohydrolase (KDO-8PPHOSPHAT-RXN)
   3-deoxy-D-manno-octulosonate 8-phosphate + H2O -> phosphate + 3-deoxy-α-D-manno-2-octulosonate  (cytosol)
   Genes: c3958

7. 3-deoxy-manno-octulosonate cytidylyltransferase (CPM-KDOSYNTH-RXN)
   CTP + 3-deoxy-α-D-manno-2-octulosonate -> diphosphate + CMP-3-deoxy-β-D-manno-octulosonate  (cytosol)
   Genes: (c3689) or (c1059)

8. 3-deoxy-D-manno-octulosonic-acid transferase (KDOTRANS-RXN)
   lipid IVA (E. coli) + CMP-3-deoxy-β-D-manno-octulosonate -> CMP + α-Kdo-(2→6)-lipid IVA (E. coli) + H+  (cytosol)
   Genes: c4457

9. Acyl-[acyl-carrier-protein]--UDP-N- acetylglucosamine O-acyltransferase (UDPNACETYLGLUCOSAMACYLTRANS-RXN)
   a (3R)-3-hydroxytetradecanoyl-[acp] + UDP-N-acetyl-α-D-glucosamine -> a soluble [acyl-carrier protein] + UDP-3-O-[(3R)-3-hydroxymyristoyl]-N-acetyl-α-D-glucosamine  (cytosol)
   Genes: (c0218) or (c0216)

10. UDP-3-O-[3-hydroxymyristoyl] N-acetylglucosamine deacetylase (UDPACYLGLCNACDEACETYL-RXN)
   H2O + UDP-3-O-[(3R)-3-hydroxymyristoyl]-N-acetyl-α-D-glucosamine -> acetate + UDP-3-O-(3-hydroxymyristoyl)-α-D-glucosamine  (cytosol)
   Genes: c0114

11. UDP-3-O-[3-hydroxymyristoyl] glucosamine N-acyltransferase (UDPHYDROXYMYRGLUCOSAMNACETYLTRANS-RXN)
   UDP-3-O-(3-hydroxymyristoyl)-α-D-glucosamine + a (3R)-3-hydroxytetradecanoyl-[acp] -> UDP-2-N,3-O-bis[(3R)-3-hydroxytetradecanoyl]-α-D-glucosamine + a soluble [acyl-carrier protein] + H+  (cytosol)
   Genes: c0216

12. Lipid-A-disaccharide synthase (LIPIDADISACCHARIDESYNTH-RXN)
   lipid X (E. coli) + UDP-2-N,3-O-bis[(3R)-3-hydroxytetradecanoyl]-α-D-glucosamine -> lipid A disaccharide (E. coli) + H+ + UDP  (cytosol)
   Genes: c0219

13. ATP:2,3,2',3'-tetrakis(3-hydroxytetradecanoyl)-D-glucosaminyl-beta- (TETRAACYLDISACC4KIN-RXN)
   ATP + lipid A disaccharide (E. coli) -> lipid IVA (E. coli) + H+ + ADP  (cytosol)
   Genes: predicted_EcHS_A1022_vs_AE014075.1;predicted_LF82_1229_vs_AE014075.1;predicted_ECIAI1_0956_vs_AE014075.1;predicted_UTI89_C0986_vs_AE014075.1;predicted_EC042_1005_vs_AE014075.1

14. UDP-2,3-diacylglucosamine hydrolase (LIPIDXSYNTHESIS-RXN)
   UDP-2-N,3-O-bis[(3R)-3-hydroxytetradecanoyl]-α-D-glucosamine + H2O -> lipid X (E. coli) + UMP + 2 H+  (cytosol)
   Genes: c0639